glycine biosynthesis II in an organism or community that the file does not name
Subsystem of output_orthofinder_from_HS (PaulineGHG/aucomana), a genome-scale metabolic model of an organism or community that the file does not name. It holds 3 reactions and 5 genes.

- glycine + H+ + a [glycine-cleavage complex H protein] N6-[(R)-lipoyl]-L-lysine <-> a [glycine-cleavage complex H protein] N6-aminomethyldihydrolipoyl-L-lysine + CO2 in the cytosol. glycine dehydrogenase (decarboxylating), encoded by (EC042_3115) or (EC042_3114).
- a [glycine-cleavage complex H protein] N6-aminomethyldihydrolipoyl-L-lysine + a tetrahydrofolate <-> a [glycine-cleavage complex H protein] N6-dihydrolipoyl-L-lysine + a 5,10-methylenetetrahydrofolate + ammonium in the cytosol. glycine cleavage system T protein, encoded by (EC042_3115) or (EC042_3116).
- a [glycine-cleavage complex H protein] N6-dihydrolipoyl-L-lysine + NAD+ <-> a [glycine-cleavage complex H protein] N6-[(R)-lipoyl]-L-lysine + NADH + H+ in the cytosol. glycine cleavage system H protein, encoded by (EC042_0115) or (EC042_3115) or (EC042_0112).